DvD_core_0616_SEED_model (TANG-Wentao/SRP_MetabolicModel): Methane metabolism
Organism: an organism or community that the file does not name
4 reactions and 5 genes.
The model file names no subsystems; reactions are grouped by the subsystem or pathway that their identifiers have in BiGG, VMH, KEGG or MetaCyc, so a group may be only a fragment of its pathway.

1. Formate:NADP+ oxidoreductase (rxn00103_c0), EC 1.17.1.10, 1.2.1.43
   NADP + Formate → NADPH + CO2 + H+  (cytosol_0)
   Genes: DVUL_RS07125

2. ATP:D-fructose-6-phosphate 1-phosphotransferase (rxn00545_c0), EC 2.7.1.11
   D-fructose-6-phosphate + ATP → D-fructose-1,6-bisphosphate + ADP + H+  (cytosol_0)
   Genes: DVUL_RS06055

3. D-Fructose-1,6-bisphosphate 1-phosphohydrolase (rxn00549_c0), EC 3.1.3.11
   D-fructose-1,6-bisphosphate + H2O → D-fructose-6-phosphate + Phosphate  (cytosol_0)
   Genes: DVUL_RS08215 or DVUL_RS06815

4. D fructose 1 6 bisphosphate D glyceraldehyde 3 phosphate lyase glycerone phosphate forming (rxn00786_c0), EC 4.1.2.13
   D-fructose-1,6-bisphosphate → Glycerone-phosphate + Glyceraldehyde3-phosphate  (cytosol_0)
   Genes: DVUL_RS05655

Genes: DVUL_RS07125, DVUL_RS06055, DVUL_RS08215, DVUL_RS06815, DVUL_RS05655